pcSecYeast_NG (edkerk/pcSecYeastSpecies): Reactions with no subsystem (part 88 of 121)
Organism: Saccharomyces cerevisiae S288C
21536 reactions and 874 genes.

18712. r_YFL018C_peptide_translation
   2002 H2O + 1001 ATP + 1001 GTP + 45 Ala-tRNA(Ala) + 17 Arg-tRNA(Arg) + 25 Asn-tRNA(Asn) + 24 Asp-tRNA(Asp) + 5 Cys-tRNA(Cys) + 13 Gln-tRNA(Gln) + 38 Glu-tRNA(Glu) + 48 Gly-tRNA(Gly) + 14 His-tRNA(His) + 40 Ile-tRNA(Ile) + 37 Leu-tRNA(Leu) + 47 Lys-tRNA(Lys) + 10 Met-tRNA(Met) + 17 Phe-tRNA(Phe) + 15 Pro-tRNA(Pro) + 24 Ser-tRNA(Ser) + 27 Thr-tRNA(Thr) + Trp-tRNA(Trp) + 10 Tyr-tRNA(Tyr) + 43 Val-tRNA(Val) => 2002 H+ + 2002 phosphate + 1001 ADP + 1001 GDP + 45 tRNA(Ala) + 17 tRNA(Arg) + 25 tRNA(Asn) + 24 tRNA(Asp) + 5 tRNA(Cys) + 13 tRNA(Gln) + 38 tRNA(Glu) + 48 tRNA(Gly) + 14 tRNA(His) + 40 tRNA(Ile) + 37 tRNA(Leu) + 47 tRNA(Lys) + 10 tRNA(Met) + 17 tRNA(Phe) + 15 tRNA(Pro) + 24 tRNA(Ser) + 27 tRNA(Thr) + tRNA(Trp) + 10 tRNA(Tyr) + 43 tRNA(Val) + YFL018C_peptide  (cytoplasm)

18713. r_YFL022C_peptide_translation
   2018 H2O + 1009 ATP + 1009 GTP + 27 Ala-tRNA(Ala) + 19 Arg-tRNA(Arg) + 26 Asn-tRNA(Asn) + 35 Asp-tRNA(Asp) + Cys-tRNA(Cys) + 25 Gln-tRNA(Gln) + 38 Glu-tRNA(Glu) + 28 Gly-tRNA(Gly) + 12 His-tRNA(His) + 27 Ile-tRNA(Ile) + 58 Leu-tRNA(Leu) + 41 Lys-tRNA(Lys) + 15 Met-tRNA(Met) + 26 Phe-tRNA(Phe) + 20 Pro-tRNA(Pro) + 31 Ser-tRNA(Ser) + 30 Thr-tRNA(Thr) + 6 Trp-tRNA(Trp) + 15 Tyr-tRNA(Tyr) + 24 Val-tRNA(Val) => 2018 H+ + 2018 phosphate + 1009 ADP + 1009 GDP + 27 tRNA(Ala) + 19 tRNA(Arg) + 26 tRNA(Asn) + 35 tRNA(Asp) + tRNA(Cys) + 25 tRNA(Gln) + 38 tRNA(Glu) + 28 tRNA(Gly) + 12 tRNA(His) + 27 tRNA(Ile) + 58 tRNA(Leu) + 41 tRNA(Lys) + 15 tRNA(Met) + 26 tRNA(Phe) + 20 tRNA(Pro) + 31 tRNA(Ser) + 30 tRNA(Thr) + 6 tRNA(Trp) + 15 tRNA(Tyr) + 24 tRNA(Val) + YFL022C_peptide  (cytoplasm)

18714. r_YFL030W_peptide_translation
   1546 H2O + 773 ATP + 773 GTP + 33 Ala-tRNA(Ala) + 13 Arg-tRNA(Arg) + 14 Asn-tRNA(Asn) + 21 Asp-tRNA(Asp) + 6 Cys-tRNA(Cys) + 11 Gln-tRNA(Gln) + 15 Glu-tRNA(Glu) + 27 Gly-tRNA(Gly) + 10 His-tRNA(His) + 23 Ile-tRNA(Ile) + 37 Leu-tRNA(Leu) + 25 Lys-tRNA(Lys) + 8 Met-tRNA(Met) + 19 Phe-tRNA(Phe) + 18 Pro-tRNA(Pro) + 38 Ser-tRNA(Ser) + 20 Thr-tRNA(Thr) + 5 Trp-tRNA(Trp) + 10 Tyr-tRNA(Tyr) + 33 Val-tRNA(Val) => 1546 H+ + 1546 phosphate + 773 ADP + 773 GDP + 33 tRNA(Ala) + 13 tRNA(Arg) + 14 tRNA(Asn) + 21 tRNA(Asp) + 6 tRNA(Cys) + 11 tRNA(Gln) + 15 tRNA(Glu) + 27 tRNA(Gly) + 10 tRNA(His) + 23 tRNA(Ile) + 37 tRNA(Leu) + 25 tRNA(Lys) + 8 tRNA(Met) + 19 tRNA(Phe) + 18 tRNA(Pro) + 38 tRNA(Ser) + 20 tRNA(Thr) + 5 tRNA(Trp) + 10 tRNA(Tyr) + 33 tRNA(Val) + YFL030W_peptide  (cytoplasm)

18715. r_YFL045C_peptide_translation
   1022 H2O + 511 ATP + 511 GTP + 11 Ala-tRNA(Ala) + 13 Arg-tRNA(Arg) + 11 Asn-tRNA(Asn) + 16 Asp-tRNA(Asp) + 3 Cys-tRNA(Cys) + 7 Gln-tRNA(Gln) + 25 Glu-tRNA(Glu) + 20 Gly-tRNA(Gly) + 4 His-tRNA(His) + 14 Ile-tRNA(Ile) + 25 Leu-tRNA(Leu) + 19 Lys-tRNA(Lys) + 4 Met-tRNA(Met) + 20 Phe-tRNA(Phe) + 8 Pro-tRNA(Pro) + 15 Ser-tRNA(Ser) + 14 Thr-tRNA(Thr) + 2 Trp-tRNA(Trp) + 9 Tyr-tRNA(Tyr) + 15 Val-tRNA(Val) => 1022 H+ + 1022 phosphate + 511 ADP + 511 GDP + 11 tRNA(Ala) + 13 tRNA(Arg) + 11 tRNA(Asn) + 16 tRNA(Asp) + 3 tRNA(Cys) + 7 tRNA(Gln) + 25 tRNA(Glu) + 20 tRNA(Gly) + 4 tRNA(His) + 14 tRNA(Ile) + 25 tRNA(Leu) + 19 tRNA(Lys) + 4 tRNA(Met) + 20 tRNA(Phe) + 8 tRNA(Pro) + 15 tRNA(Ser) + 14 tRNA(Thr) + 2 tRNA(Trp) + 9 tRNA(Tyr) + 15 tRNA(Val) + YFL045C_peptide  (cytoplasm)

18716. r_YFL053W_peptide_translation
   2370 H2O + 1185 ATP + 1185 GTP + 73 Ala-tRNA(Ala) + 18 Arg-tRNA(Arg) + 18 Asn-tRNA(Asn) + 33 Asp-tRNA(Asp) + 2 Cys-tRNA(Cys) + 11 Gln-tRNA(Gln) + 38 Glu-tRNA(Glu) + 66 Gly-tRNA(Gly) + 12 His-tRNA(His) + 32 Ile-tRNA(Ile) + 55 Leu-tRNA(Leu) + 41 Lys-tRNA(Lys) + 13 Met-tRNA(Met) + 13 Phe-tRNA(Phe) + 25 Pro-tRNA(Pro) + 41 Ser-tRNA(Ser) + 32 Thr-tRNA(Thr) + 3 Trp-tRNA(Trp) + 22 Tyr-tRNA(Tyr) + 44 Val-tRNA(Val) => 2370 H+ + 2370 phosphate + 1185 ADP + 1185 GDP + 73 tRNA(Ala) + 18 tRNA(Arg) + 18 tRNA(Asn) + 33 tRNA(Asp) + 2 tRNA(Cys) + 11 tRNA(Gln) + 38 tRNA(Glu) + 66 tRNA(Gly) + 12 tRNA(His) + 32 tRNA(Ile) + 55 tRNA(Leu) + 41 tRNA(Lys) + 13 tRNA(Met) + 13 tRNA(Phe) + 25 tRNA(Pro) + 41 tRNA(Ser) + 32 tRNA(Thr) + 3 tRNA(Trp) + 22 tRNA(Tyr) + 44 tRNA(Val) + YFL053W_peptide  (cytoplasm)

18717. r_YFL054C_peptide_translation
   2590 H2O + 1295 ATP + 1295 GTP + 48 Ala-tRNA(Ala) + 33 Arg-tRNA(Arg) + 38 Asn-tRNA(Asn) + 29 Asp-tRNA(Asp) + 4 Cys-tRNA(Cys) + 16 Gln-tRNA(Gln) + 36 Glu-tRNA(Glu) + 64 Gly-tRNA(Gly) + 11 His-tRNA(His) + 36 Ile-tRNA(Ile) + 46 Leu-tRNA(Leu) + 36 Lys-tRNA(Lys) + 17 Met-tRNA(Met) + 26 Phe-tRNA(Phe) + 35 Pro-tRNA(Pro) + 65 Ser-tRNA(Ser) + 41 Thr-tRNA(Thr) + 13 Trp-tRNA(Trp) + 20 Tyr-tRNA(Tyr) + 33 Val-tRNA(Val) => 2590 H+ + 2590 phosphate + 1295 ADP + 1295 GDP + 48 tRNA(Ala) + 33 tRNA(Arg) + 38 tRNA(Asn) + 29 tRNA(Asp) + 4 tRNA(Cys) + 16 tRNA(Gln) + 36 tRNA(Glu) + 64 tRNA(Gly) + 11 tRNA(His) + 36 tRNA(Ile) + 46 tRNA(Leu) + 36 tRNA(Lys) + 17 tRNA(Met) + 26 tRNA(Phe) + 35 tRNA(Pro) + 65 tRNA(Ser) + 41 tRNA(Thr) + 13 tRNA(Trp) + 20 tRNA(Tyr) + 33 tRNA(Val) + YFL054C_peptide  (cytoplasm)

18718. r_YFL055W_peptide_translation
   2238 H2O + 1119 ATP + 1119 GTP + 56 Ala-tRNA(Ala) + 22 Arg-tRNA(Arg) + 22 Asn-tRNA(Asn) + 20 Asp-tRNA(Asp) + 5 Cys-tRNA(Cys) + 8 Gln-tRNA(Gln) + 21 Glu-tRNA(Glu) + 49 Gly-tRNA(Gly) + 9 His-tRNA(His) + 50 Ile-tRNA(Ile) + 59 Leu-tRNA(Leu) + 19 Lys-tRNA(Lys) + 7 Met-tRNA(Met) + 35 Phe-tRNA(Phe) + 24 Pro-tRNA(Pro) + 42 Ser-tRNA(Ser) + 25 Thr-tRNA(Thr) + 12 Trp-tRNA(Trp) + 27 Tyr-tRNA(Tyr) + 47 Val-tRNA(Val) => 2238 H+ + 2238 phosphate + 1119 ADP + 1119 GDP + 56 tRNA(Ala) + 22 tRNA(Arg) + 22 tRNA(Asn) + 20 tRNA(Asp) + 5 tRNA(Cys) + 8 tRNA(Gln) + 21 tRNA(Glu) + 49 tRNA(Gly) + 9 tRNA(His) + 50 tRNA(Ile) + 59 tRNA(Leu) + 19 tRNA(Lys) + 7 tRNA(Met) + 35 tRNA(Phe) + 24 tRNA(Pro) + 42 tRNA(Ser) + 25 tRNA(Thr) + 12 tRNA(Trp) + 27 tRNA(Tyr) + 47 tRNA(Val) + YFL055W_peptide  (cytoplasm)

18719. r_YFL058W_peptide_translation
   1366 H2O + 683 ATP + 683 GTP + 24 Ala-tRNA(Ala) + 11 Arg-tRNA(Arg) + 10 Asn-tRNA(Asn) + 19 Asp-tRNA(Asp) + 10 Cys-tRNA(Cys) + 14 Gln-tRNA(Gln) + 23 Glu-tRNA(Glu) + 23 Gly-tRNA(Gly) + 5 His-tRNA(His) + 21 Ile-tRNA(Ile) + 33 Leu-tRNA(Leu) + 34 Lys-tRNA(Lys) + 10 Met-tRNA(Met) + 13 Phe-tRNA(Phe) + 18 Pro-tRNA(Pro) + 15 Ser-tRNA(Ser) + 17 Thr-tRNA(Thr) + 4 Trp-tRNA(Trp) + 20 Tyr-tRNA(Tyr) + 17 Val-tRNA(Val) => 1366 H+ + 1366 phosphate + 683 ADP + 683 GDP + 24 tRNA(Ala) + 11 tRNA(Arg) + 10 tRNA(Asn) + 19 tRNA(Asp) + 10 tRNA(Cys) + 14 tRNA(Gln) + 23 tRNA(Glu) + 23 tRNA(Gly) + 5 tRNA(His) + 21 tRNA(Ile) + 33 tRNA(Leu) + 34 tRNA(Lys) + 10 tRNA(Met) + 13 tRNA(Phe) + 18 tRNA(Pro) + 15 tRNA(Ser) + 17 tRNA(Thr) + 4 tRNA(Trp) + 20 tRNA(Tyr) + 17 tRNA(Val) + YFL058W_peptide  (cytoplasm)

18720. r_YFL059W_peptide_translation
   1198 H2O + 599 ATP + 599 GTP + 34 Ala-tRNA(Ala) + 11 Arg-tRNA(Arg) + 7 Asn-tRNA(Asn) + 15 Asp-tRNA(Asp) + 5 Cys-tRNA(Cys) + 10 Gln-tRNA(Gln) + 26 Glu-tRNA(Glu) + 26 Gly-tRNA(Gly) + 6 His-tRNA(His) + 22 Ile-tRNA(Ile) + 23 Leu-tRNA(Leu) + 22 Lys-tRNA(Lys) + 13 Met-tRNA(Met) + 8 Phe-tRNA(Phe) + 11 Pro-tRNA(Pro) + 16 Ser-tRNA(Ser) + 14 Thr-tRNA(Thr) + 2 Trp-tRNA(Trp) + 3 Tyr-tRNA(Tyr) + 25 Val-tRNA(Val) => 1198 H+ + 1198 phosphate + 599 ADP + 599 GDP + 34 tRNA(Ala) + 11 tRNA(Arg) + 7 tRNA(Asn) + 15 tRNA(Asp) + 5 tRNA(Cys) + 10 tRNA(Gln) + 26 tRNA(Glu) + 26 tRNA(Gly) + 6 tRNA(His) + 22 tRNA(Ile) + 23 tRNA(Leu) + 22 tRNA(Lys) + 13 tRNA(Met) + 8 tRNA(Phe) + 11 tRNA(Pro) + 16 tRNA(Ser) + 14 tRNA(Thr) + 2 tRNA(Trp) + 3 tRNA(Tyr) + 25 tRNA(Val) + YFL059W_peptide  (cytoplasm)

18721. r_YFL060C_peptide_translation
   894 H2O + 447 ATP + 447 GTP + 17 Ala-tRNA(Ala) + 9 Arg-tRNA(Arg) + 13 Asn-tRNA(Asn) + 12 Asp-tRNA(Asp) + 5 Cys-tRNA(Cys) + 10 Gln-tRNA(Gln) + 14 Glu-tRNA(Glu) + 11 Gly-tRNA(Gly) + 7 His-tRNA(His) + 16 Ile-tRNA(Ile) + 20 Leu-tRNA(Leu) + 17 Lys-tRNA(Lys) + 4 Met-tRNA(Met) + 13 Phe-tRNA(Phe) + 7 Pro-tRNA(Pro) + 11 Ser-tRNA(Ser) + 10 Thr-tRNA(Thr) + 2 Trp-tRNA(Trp) + 6 Tyr-tRNA(Tyr) + 19 Val-tRNA(Val) => 894 H+ + 894 phosphate + 447 ADP + 447 GDP + 17 tRNA(Ala) + 9 tRNA(Arg) + 13 tRNA(Asn) + 12 tRNA(Asp) + 5 tRNA(Cys) + 10 tRNA(Gln) + 14 tRNA(Glu) + 11 tRNA(Gly) + 7 tRNA(His) + 16 tRNA(Ile) + 20 tRNA(Leu) + 17 tRNA(Lys) + 4 tRNA(Met) + 13 tRNA(Phe) + 7 tRNA(Pro) + 11 tRNA(Ser) + 10 tRNA(Thr) + 2 tRNA(Trp) + 6 tRNA(Tyr) + 19 tRNA(Val) + YFL060C_peptide  (cytoplasm)

18722. r_YFL061W_peptide_translation
   906 H2O + 453 ATP + 453 GTP + 18 Ala-tRNA(Ala) + 13 Arg-tRNA(Arg) + 12 Asn-tRNA(Asn) + 14 Asp-tRNA(Asp) + 3 Cys-tRNA(Cys) + 8 Gln-tRNA(Gln) + 11 Glu-tRNA(Glu) + 12 Gly-tRNA(Gly) + 6 His-tRNA(His) + 14 Ile-tRNA(Ile) + 19 Leu-tRNA(Leu) + 7 Lys-tRNA(Lys) + 4 Met-tRNA(Met) + 9 Phe-tRNA(Phe) + 11 Pro-tRNA(Pro) + 13 Ser-tRNA(Ser) + 20 Thr-tRNA(Thr) + 3 Trp-tRNA(Trp) + 9 Tyr-tRNA(Tyr) + 20 Val-tRNA(Val) => 906 H+ + 906 phosphate + 453 ADP + 453 GDP + 18 tRNA(Ala) + 13 tRNA(Arg) + 12 tRNA(Asn) + 14 tRNA(Asp) + 3 tRNA(Cys) + 8 tRNA(Gln) + 11 tRNA(Glu) + 12 tRNA(Gly) + 6 tRNA(His) + 14 tRNA(Ile) + 19 tRNA(Leu) + 7 tRNA(Lys) + 4 tRNA(Met) + 9 tRNA(Phe) + 11 tRNA(Pro) + 13 tRNA(Ser) + 20 tRNA(Thr) + 3 tRNA(Trp) + 9 tRNA(Tyr) + 20 tRNA(Val) + YFL061W_peptide  (cytoplasm)

18723. r_YFR015C_peptide_translation
   2838 H2O + 1419 ATP + 1419 GTP + 47 Ala-tRNA(Ala) + 39 Arg-tRNA(Arg) + 43 Asn-tRNA(Asn) + 50 Asp-tRNA(Asp) + 7 Cys-tRNA(Cys) + 18 Gln-tRNA(Gln) + 48 Glu-tRNA(Glu) + 43 Gly-tRNA(Gly) + 21 His-tRNA(His) + 34 Ile-tRNA(Ile) + 72 Leu-tRNA(Leu) + 41 Lys-tRNA(Lys) + 14 Met-tRNA(Met) + 34 Phe-tRNA(Phe) + 29 Pro-tRNA(Pro) + 37 Ser-tRNA(Ser) + 38 Thr-tRNA(Thr) + 8 Trp-tRNA(Trp) + 31 Tyr-tRNA(Tyr) + 55 Val-tRNA(Val) => 2838 H+ + 2838 phosphate + 1419 ADP + 1419 GDP + 47 tRNA(Ala) + 39 tRNA(Arg) + 43 tRNA(Asn) + 50 tRNA(Asp) + 7 tRNA(Cys) + 18 tRNA(Gln) + 48 tRNA(Glu) + 43 tRNA(Gly) + 21 tRNA(His) + 34 tRNA(Ile) + 72 tRNA(Leu) + 41 tRNA(Lys) + 14 tRNA(Met) + 34 tRNA(Phe) + 29 tRNA(Pro) + 37 tRNA(Ser) + 38 tRNA(Thr) + 8 tRNA(Trp) + 31 tRNA(Tyr) + 55 tRNA(Val) + YFR015C_peptide  (cytoplasm)

18724. r_YFR019W_peptide_translation
   9118 H2O + 4559 ATP + 4559 GTP + 93 Ala-tRNA(Ala) + 106 Arg-tRNA(Arg) + 184 Asn-tRNA(Asn) + 133 Asp-tRNA(Asp) + 26 Cys-tRNA(Cys) + 79 Gln-tRNA(Gln) + 130 Glu-tRNA(Glu) + 88 Gly-tRNA(Gly) + 60 His-tRNA(His) + 140 Ile-tRNA(Ile) + 190 Leu-tRNA(Leu) + 174 Lys-tRNA(Lys) + 43 Met-tRNA(Met) + 83 Phe-tRNA(Phe) + 106 Pro-tRNA(Pro) + 279 Ser-tRNA(Ser) + 165 Thr-tRNA(Thr) + 18 Trp-tRNA(Trp) + 79 Tyr-tRNA(Tyr) + 103 Val-tRNA(Val) => 9118 H+ + 9118 phosphate + 4559 ADP + 4559 GDP + 93 tRNA(Ala) + 106 tRNA(Arg) + 184 tRNA(Asn) + 133 tRNA(Asp) + 26 tRNA(Cys) + 79 tRNA(Gln) + 130 tRNA(Glu) + 88 tRNA(Gly) + 60 tRNA(His) + 140 tRNA(Ile) + 190 tRNA(Leu) + 174 tRNA(Lys) + 43 tRNA(Met) + 83 tRNA(Phe) + 106 tRNA(Pro) + 279 tRNA(Ser) + 165 tRNA(Thr) + 18 tRNA(Trp) + 79 tRNA(Tyr) + 103 tRNA(Val) + YFR019W_peptide  (cytoplasm)

18725. r_YFR025C_peptide_translation
   1346 H2O + 673 ATP + 673 GTP + 13 Ala-tRNA(Ala) + 10 Arg-tRNA(Arg) + 21 Asn-tRNA(Asn) + 21 Asp-tRNA(Asp) + 8 Cys-tRNA(Cys) + 14 Gln-tRNA(Gln) + 24 Glu-tRNA(Glu) + 14 Gly-tRNA(Gly) + 16 His-tRNA(His) + 23 Ile-tRNA(Ile) + 30 Leu-tRNA(Leu) + 21 Lys-tRNA(Lys) + 8 Met-tRNA(Met) + 16 Phe-tRNA(Phe) + 15 Pro-tRNA(Pro) + 25 Ser-tRNA(Ser) + 11 Thr-tRNA(Thr) + 3 Trp-tRNA(Trp) + 16 Tyr-tRNA(Tyr) + 27 Val-tRNA(Val) => 1346 H+ + 1346 phosphate + 673 ADP + 673 GDP + 13 tRNA(Ala) + 10 tRNA(Arg) + 21 tRNA(Asn) + 21 tRNA(Asp) + 8 tRNA(Cys) + 14 tRNA(Gln) + 24 tRNA(Glu) + 14 tRNA(Gly) + 16 tRNA(His) + 23 tRNA(Ile) + 30 tRNA(Leu) + 21 tRNA(Lys) + 8 tRNA(Met) + 16 tRNA(Phe) + 15 tRNA(Pro) + 25 tRNA(Ser) + 11 tRNA(Thr) + 3 tRNA(Trp) + 16 tRNA(Tyr) + 27 tRNA(Val) + YFR025C_peptide  (cytoplasm)

18726. r_YFR030W_peptide_translation
   4146 H2O + 2073 ATP + 2073 GTP + 81 Ala-tRNA(Ala) + 28 Arg-tRNA(Arg) + 52 Asn-tRNA(Asn) + 58 Asp-tRNA(Asp) + 2 Cys-tRNA(Cys) + 29 Gln-tRNA(Gln) + 77 Glu-tRNA(Glu) + 55 Gly-tRNA(Gly) + 15 His-tRNA(His) + 73 Ile-tRNA(Ile) + 102 Leu-tRNA(Leu) + 77 Lys-tRNA(Lys) + 6 Met-tRNA(Met) + 59 Phe-tRNA(Phe) + 50 Pro-tRNA(Pro) + 94 Ser-tRNA(Ser) + 49 Thr-tRNA(Thr) + 9 Trp-tRNA(Trp) + 38 Tyr-tRNA(Tyr) + 82 Val-tRNA(Val) => 4146 H+ + 4146 phosphate + 2073 ADP + 2073 GDP + 81 tRNA(Ala) + 28 tRNA(Arg) + 52 tRNA(Asn) + 58 tRNA(Asp) + 2 tRNA(Cys) + 29 tRNA(Gln) + 77 tRNA(Glu) + 55 tRNA(Gly) + 15 tRNA(His) + 73 tRNA(Ile) + 102 tRNA(Leu) + 77 tRNA(Lys) + 6 tRNA(Met) + 59 tRNA(Phe) + 50 tRNA(Pro) + 94 tRNA(Ser) + 49 tRNA(Thr) + 9 tRNA(Trp) + 38 tRNA(Tyr) + 82 tRNA(Val) + YFR030W_peptide  (cytoplasm)

18727. r_YFR033C_peptide_translation
   594 H2O + 297 ATP + 297 GTP + 10 Ala-tRNA(Ala) + 3 Arg-tRNA(Arg) + 3 Asn-tRNA(Asn) + 22 Asp-tRNA(Asp) + 2 Cys-tRNA(Cys) + 8 Gln-tRNA(Gln) + 36 Glu-tRNA(Glu) + 6 Gly-tRNA(Gly) + 7 His-tRNA(His) + 2 Ile-tRNA(Ile) + 11 Leu-tRNA(Leu) + 9 Lys-tRNA(Lys) + 3 Met-tRNA(Met) + 4 Phe-tRNA(Phe) + 3 Pro-tRNA(Pro) + 5 Thr-tRNA(Thr) + Trp-tRNA(Trp) + 4 Tyr-tRNA(Tyr) + 9 Val-tRNA(Val) => 594 H+ + 594 phosphate + 297 ADP + 297 GDP + 10 tRNA(Ala) + 3 tRNA(Arg) + 3 tRNA(Asn) + 22 tRNA(Asp) + 2 tRNA(Cys) + 8 tRNA(Gln) + 36 tRNA(Glu) + 6 tRNA(Gly) + 7 tRNA(His) + 2 tRNA(Ile) + 11 tRNA(Leu) + 9 tRNA(Lys) + 3 tRNA(Met) + 4 tRNA(Phe) + 3 tRNA(Pro) + 5 tRNA(Thr) + tRNA(Trp) + 4 tRNA(Tyr) + 9 tRNA(Val) + YFR033C_peptide  (cytoplasm)

18728. r_YFR044C_peptide_translation
   1930 H2O + 965 ATP + 965 GTP + 29 Ala-tRNA(Ala) + 11 Arg-tRNA(Arg) + 14 Asn-tRNA(Asn) + 35 Asp-tRNA(Asp) + 5 Cys-tRNA(Cys) + 16 Gln-tRNA(Gln) + 27 Glu-tRNA(Glu) + 38 Gly-tRNA(Gly) + 9 His-tRNA(His) + 30 Ile-tRNA(Ile) + 44 Leu-tRNA(Leu) + 40 Lys-tRNA(Lys) + 13 Met-tRNA(Met) + 23 Phe-tRNA(Phe) + 26 Pro-tRNA(Pro) + 44 Ser-tRNA(Ser) + 25 Thr-tRNA(Thr) + 5 Trp-tRNA(Trp) + 15 Tyr-tRNA(Tyr) + 33 Val-tRNA(Val) => 1930 H+ + 1930 phosphate + 965 ADP + 965 GDP + 29 tRNA(Ala) + 11 tRNA(Arg) + 14 tRNA(Asn) + 35 tRNA(Asp) + 5 tRNA(Cys) + 16 tRNA(Gln) + 27 tRNA(Glu) + 38 tRNA(Gly) + 9 tRNA(His) + 30 tRNA(Ile) + 44 tRNA(Leu) + 40 tRNA(Lys) + 13 tRNA(Met) + 23 tRNA(Phe) + 26 tRNA(Pro) + 44 tRNA(Ser) + 25 tRNA(Thr) + 5 tRNA(Trp) + 15 tRNA(Tyr) + 33 tRNA(Val) + YFR044C_peptide  (cytoplasm)

18729. r_YFR047C_peptide_translation
   1186 H2O + 593 ATP + 593 GTP + 22 Ala-tRNA(Ala) + 9 Arg-tRNA(Arg) + 15 Asn-tRNA(Asn) + 18 Asp-tRNA(Asp) + 9 Cys-tRNA(Cys) + 7 Gln-tRNA(Gln) + 19 Glu-tRNA(Glu) + 25 Gly-tRNA(Gly) + 7 His-tRNA(His) + 17 Ile-tRNA(Ile) + 31 Leu-tRNA(Leu) + 21 Lys-tRNA(Lys) + 8 Met-tRNA(Met) + 10 Phe-tRNA(Phe) + 8 Pro-tRNA(Pro) + 23 Ser-tRNA(Ser) + 15 Thr-tRNA(Thr) + 5 Trp-tRNA(Trp) + 8 Tyr-tRNA(Tyr) + 19 Val-tRNA(Val) => 1186 H+ + 1186 phosphate + 593 ADP + 593 GDP + 22 tRNA(Ala) + 9 tRNA(Arg) + 15 tRNA(Asn) + 18 tRNA(Asp) + 9 tRNA(Cys) + 7 tRNA(Gln) + 19 tRNA(Glu) + 25 tRNA(Gly) + 7 tRNA(His) + 17 tRNA(Ile) + 31 tRNA(Leu) + 21 tRNA(Lys) + 8 tRNA(Met) + 10 tRNA(Phe) + 8 tRNA(Pro) + 23 tRNA(Ser) + 15 tRNA(Thr) + 5 tRNA(Trp) + 8 tRNA(Tyr) + 19 tRNA(Val) + YFR047C_peptide  (cytoplasm)

18730. r_YFR053C_peptide_translation
   1946 H2O + 973 ATP + 973 GTP + 32 Ala-tRNA(Ala) + 18 Arg-tRNA(Arg) + 18 Asn-tRNA(Asn) + 36 Asp-tRNA(Asp) + 4 Cys-tRNA(Cys) + 15 Gln-tRNA(Gln) + 35 Glu-tRNA(Glu) + 42 Gly-tRNA(Gly) + 9 His-tRNA(His) + 33 Ile-tRNA(Ile) + 48 Leu-tRNA(Leu) + 39 Lys-tRNA(Lys) + 14 Met-tRNA(Met) + 17 Phe-tRNA(Phe) + 25 Pro-tRNA(Pro) + 24 Ser-tRNA(Ser) + 29 Thr-tRNA(Thr) + 4 Trp-tRNA(Trp) + 16 Tyr-tRNA(Tyr) + 28 Val-tRNA(Val) => 1946 H+ + 1946 phosphate + 973 ADP + 973 GDP + 32 tRNA(Ala) + 18 tRNA(Arg) + 18 tRNA(Asn) + 36 tRNA(Asp) + 4 tRNA(Cys) + 15 tRNA(Gln) + 35 tRNA(Glu) + 42 tRNA(Gly) + 9 tRNA(His) + 33 tRNA(Ile) + 48 tRNA(Leu) + 39 tRNA(Lys) + 14 tRNA(Met) + 17 tRNA(Phe) + 25 tRNA(Pro) + 24 tRNA(Ser) + 29 tRNA(Thr) + 4 tRNA(Trp) + 16 tRNA(Tyr) + 28 tRNA(Val) + YFR053C_peptide  (cytoplasm)

18731. r_YFR055W_peptide_translation
   1366 H2O + 683 ATP + 683 GTP + 25 Ala-tRNA(Ala) + 13 Arg-tRNA(Arg) + 9 Asn-tRNA(Asn) + 21 Asp-tRNA(Asp) + 4 Cys-tRNA(Cys) + 6 Gln-tRNA(Gln) + 20 Glu-tRNA(Glu) + 36 Gly-tRNA(Gly) + 9 His-tRNA(His) + 18 Ile-tRNA(Ile) + 44 Leu-tRNA(Leu) + 21 Lys-tRNA(Lys) + 10 Met-tRNA(Met) + 11 Phe-tRNA(Phe) + 14 Pro-tRNA(Pro) + 24 Ser-tRNA(Ser) + 22 Thr-tRNA(Thr) + 6 Trp-tRNA(Trp) + 9 Tyr-tRNA(Tyr) + 19 Val-tRNA(Val) => 1366 H+ + 1366 phosphate + 683 ADP + 683 GDP + 25 tRNA(Ala) + 13 tRNA(Arg) + 9 tRNA(Asn) + 21 tRNA(Asp) + 4 tRNA(Cys) + 6 tRNA(Gln) + 20 tRNA(Glu) + 36 tRNA(Gly) + 9 tRNA(His) + 18 tRNA(Ile) + 44 tRNA(Leu) + 21 tRNA(Lys) + 10 tRNA(Met) + 11 tRNA(Phe) + 14 tRNA(Pro) + 24 tRNA(Ser) + 22 tRNA(Thr) + 6 tRNA(Trp) + 9 tRNA(Tyr) + 19 tRNA(Val) + YFR055W_peptide  (cytoplasm)

18732. r_YGL001C_peptide_translation
   1402 H2O + 701 ATP + 701 GTP + 27 Ala-tRNA(Ala) + 11 Arg-tRNA(Arg) + 20 Asn-tRNA(Asn) + 28 Asp-tRNA(Asp) + 5 Cys-tRNA(Cys) + 10 Gln-tRNA(Gln) + 13 Glu-tRNA(Glu) + 26 Gly-tRNA(Gly) + 10 His-tRNA(His) + 26 Ile-tRNA(Ile) + 26 Leu-tRNA(Leu) + 26 Lys-tRNA(Lys) + 9 Met-tRNA(Met) + 16 Phe-tRNA(Phe) + 19 Pro-tRNA(Pro) + 15 Ser-tRNA(Ser) + 18 Thr-tRNA(Thr) + 6 Trp-tRNA(Trp) + 10 Tyr-tRNA(Tyr) + 29 Val-tRNA(Val) => 1402 H+ + 1402 phosphate + 701 ADP + 701 GDP + 27 tRNA(Ala) + 11 tRNA(Arg) + 20 tRNA(Asn) + 28 tRNA(Asp) + 5 tRNA(Cys) + 10 tRNA(Gln) + 13 tRNA(Glu) + 26 tRNA(Gly) + 10 tRNA(His) + 26 tRNA(Ile) + 26 tRNA(Leu) + 26 tRNA(Lys) + 9 tRNA(Met) + 16 tRNA(Phe) + 19 tRNA(Pro) + 15 tRNA(Ser) + 18 tRNA(Thr) + 6 tRNA(Trp) + 10 tRNA(Tyr) + 29 tRNA(Val) + YGL001C_peptide  (cytoplasm)

18733. r_YGL006W_peptide_translation
   4698 H2O + 2349 ATP + 2349 GTP + 76 Ala-tRNA(Ala) + 54 Arg-tRNA(Arg) + 73 Asn-tRNA(Asn) + 73 Asp-tRNA(Asp) + 17 Cys-tRNA(Cys) + 43 Gln-tRNA(Gln) + 64 Glu-tRNA(Glu) + 66 Gly-tRNA(Gly) + 13 His-tRNA(His) + 80 Ile-tRNA(Ile) + 119 Leu-tRNA(Leu) + 83 Lys-tRNA(Lys) + 29 Met-tRNA(Met) + 61 Phe-tRNA(Phe) + 39 Pro-tRNA(Pro) + 102 Ser-tRNA(Ser) + 62 Thr-tRNA(Thr) + 11 Trp-tRNA(Trp) + 25 Tyr-tRNA(Tyr) + 84 Val-tRNA(Val) => 4698 H+ + 4698 phosphate + 2349 ADP + 2349 GDP + 76 tRNA(Ala) + 54 tRNA(Arg) + 73 tRNA(Asn) + 73 tRNA(Asp) + 17 tRNA(Cys) + 43 tRNA(Gln) + 64 tRNA(Glu) + 66 tRNA(Gly) + 13 tRNA(His) + 80 tRNA(Ile) + 119 tRNA(Leu) + 83 tRNA(Lys) + 29 tRNA(Met) + 61 tRNA(Phe) + 39 tRNA(Pro) + 102 tRNA(Ser) + 62 tRNA(Thr) + 11 tRNA(Trp) + 25 tRNA(Tyr) + 84 tRNA(Val) + YGL006W_peptide  (cytoplasm)

18734. r_YGL008C_peptide_translation
   3678 H2O + 1839 ATP + 1839 GTP + 90 Ala-tRNA(Ala) + 33 Arg-tRNA(Arg) + 26 Asn-tRNA(Asn) + 59 Asp-tRNA(Asp) + 9 Cys-tRNA(Cys) + 27 Gln-tRNA(Gln) + 54 Glu-tRNA(Glu) + 76 Gly-tRNA(Gly) + 14 His-tRNA(His) + 64 Ile-tRNA(Ile) + 86 Leu-tRNA(Leu) + 48 Lys-tRNA(Lys) + 25 Met-tRNA(Met) + 38 Phe-tRNA(Phe) + 36 Pro-tRNA(Pro) + 59 Ser-tRNA(Ser) + 57 Thr-tRNA(Thr) + 15 Trp-tRNA(Trp) + 22 Tyr-tRNA(Tyr) + 81 Val-tRNA(Val) => 3678 H+ + 3678 phosphate + 1839 ADP + 1839 GDP + 90 tRNA(Ala) + 33 tRNA(Arg) + 26 tRNA(Asn) + 59 tRNA(Asp) + 9 tRNA(Cys) + 27 tRNA(Gln) + 54 tRNA(Glu) + 76 tRNA(Gly) + 14 tRNA(His) + 64 tRNA(Ile) + 86 tRNA(Leu) + 48 tRNA(Lys) + 25 tRNA(Met) + 38 tRNA(Phe) + 36 tRNA(Pro) + 59 tRNA(Ser) + 57 tRNA(Thr) + 15 tRNA(Trp) + 22 tRNA(Tyr) + 81 tRNA(Val) + YGL008C_peptide  (cytoplasm)

18735. r_YGL009C_peptide_translation
   3122 H2O + 1561 ATP + 1561 GTP + 61 Ala-tRNA(Ala) + 33 Arg-tRNA(Arg) + 29 Asn-tRNA(Asn) + 55 Asp-tRNA(Asp) + 11 Cys-tRNA(Cys) + 26 Gln-tRNA(Gln) + 55 Glu-tRNA(Glu) + 63 Gly-tRNA(Gly) + 17 His-tRNA(His) + 55 Ile-tRNA(Ile) + 58 Leu-tRNA(Leu) + 60 Lys-tRNA(Lys) + 16 Met-tRNA(Met) + 33 Phe-tRNA(Phe) + 40 Pro-tRNA(Pro) + 47 Ser-tRNA(Ser) + 48 Thr-tRNA(Thr) + 8 Trp-tRNA(Trp) + 17 Tyr-tRNA(Tyr) + 48 Val-tRNA(Val) => 3122 H+ + 3122 phosphate + 1561 ADP + 1561 GDP + 61 tRNA(Ala) + 33 tRNA(Arg) + 29 tRNA(Asn) + 55 tRNA(Asp) + 11 tRNA(Cys) + 26 tRNA(Gln) + 55 tRNA(Glu) + 63 tRNA(Gly) + 17 tRNA(His) + 55 tRNA(Ile) + 58 tRNA(Leu) + 60 tRNA(Lys) + 16 tRNA(Met) + 33 tRNA(Phe) + 40 tRNA(Pro) + 47 tRNA(Ser) + 48 tRNA(Thr) + 8 tRNA(Trp) + 17 tRNA(Tyr) + 48 tRNA(Val) + YGL009C_peptide  (cytoplasm)

18736. r_YGL012W_peptide_translation
   1898 H2O + 949 ATP + 949 GTP + 24 Ala-tRNA(Ala) + 12 Arg-tRNA(Arg) + 16 Asn-tRNA(Asn) + 15 Asp-tRNA(Asp) + 12 Cys-tRNA(Cys) + 15 Gln-tRNA(Gln) + 17 Glu-tRNA(Glu) + 30 Gly-tRNA(Gly) + 15 His-tRNA(His) + 28 Ile-tRNA(Ile) + 52 Leu-tRNA(Leu) + 30 Lys-tRNA(Lys) + 16 Met-tRNA(Met) + 39 Phe-tRNA(Phe) + 23 Pro-tRNA(Pro) + 16 Ser-tRNA(Ser) + 29 Thr-tRNA(Thr) + 20 Trp-tRNA(Trp) + 38 Tyr-tRNA(Tyr) + 27 Val-tRNA(Val) => 1898 H+ + 1898 phosphate + 949 ADP + 949 GDP + 24 tRNA(Ala) + 12 tRNA(Arg) + 16 tRNA(Asn) + 15 tRNA(Asp) + 12 tRNA(Cys) + 15 tRNA(Gln) + 17 tRNA(Glu) + 30 tRNA(Gly) + 15 tRNA(His) + 28 tRNA(Ile) + 52 tRNA(Leu) + 30 tRNA(Lys) + 16 tRNA(Met) + 39 tRNA(Phe) + 23 tRNA(Pro) + 16 tRNA(Ser) + 29 tRNA(Thr) + 20 tRNA(Trp) + 38 tRNA(Tyr) + 27 tRNA(Val) + YGL012W_peptide  (cytoplasm)

18737. r_YGL017W_peptide_translation
   2018 H2O + 1009 ATP + 1009 GTP + 25 Ala-tRNA(Ala) + 21 Arg-tRNA(Arg) + 25 Asn-tRNA(Asn) + 25 Asp-tRNA(Asp) + 15 Cys-tRNA(Cys) + 12 Gln-tRNA(Gln) + 42 Glu-tRNA(Glu) + 33 Gly-tRNA(Gly) + 12 His-tRNA(His) + 32 Ile-tRNA(Ile) + 42 Leu-tRNA(Leu) + 38 Lys-tRNA(Lys) + 18 Met-tRNA(Met) + 22 Phe-tRNA(Phe) + 25 Pro-tRNA(Pro) + 29 Ser-tRNA(Ser) + 21 Thr-tRNA(Thr) + 7 Trp-tRNA(Trp) + 32 Tyr-tRNA(Tyr) + 28 Val-tRNA(Val) => 2018 H+ + 2018 phosphate + 1009 ADP + 1009 GDP + 25 tRNA(Ala) + 21 tRNA(Arg) + 25 tRNA(Asn) + 25 tRNA(Asp) + 15 tRNA(Cys) + 12 tRNA(Gln) + 42 tRNA(Glu) + 33 tRNA(Gly) + 12 tRNA(His) + 32 tRNA(Ile) + 42 tRNA(Leu) + 38 tRNA(Lys) + 18 tRNA(Met) + 22 tRNA(Phe) + 25 tRNA(Pro) + 29 tRNA(Ser) + 21 tRNA(Thr) + 7 tRNA(Trp) + 32 tRNA(Tyr) + 28 tRNA(Val) + YGL017W_peptide  (cytoplasm)

18738. r_YGL022W_peptide_translation
   2878 H2O + 1439 ATP + 1439 GTP + 59 Ala-tRNA(Ala) + 32 Arg-tRNA(Arg) + 19 Asn-tRNA(Asn) + 38 Asp-tRNA(Asp) + 5 Cys-tRNA(Cys) + 14 Gln-tRNA(Gln) + 24 Glu-tRNA(Glu) + 46 Gly-tRNA(Gly) + 12 His-tRNA(His) + 57 Ile-tRNA(Ile) + 72 Leu-tRNA(Leu) + 32 Lys-tRNA(Lys) + 23 Met-tRNA(Met) + 53 Phe-tRNA(Phe) + 26 Pro-tRNA(Pro) + 51 Ser-tRNA(Ser) + 43 Thr-tRNA(Thr) + 21 Trp-tRNA(Trp) + 37 Tyr-tRNA(Tyr) + 55 Val-tRNA(Val) => 2878 H+ + 2878 phosphate + 1439 ADP + 1439 GDP + 59 tRNA(Ala) + 32 tRNA(Arg) + 19 tRNA(Asn) + 38 tRNA(Asp) + 5 tRNA(Cys) + 14 tRNA(Gln) + 24 tRNA(Glu) + 46 tRNA(Gly) + 12 tRNA(His) + 57 tRNA(Ile) + 72 tRNA(Leu) + 32 tRNA(Lys) + 23 tRNA(Met) + 53 tRNA(Phe) + 26 tRNA(Pro) + 51 tRNA(Ser) + 43 tRNA(Thr) + 21 tRNA(Trp) + 37 tRNA(Tyr) + 55 tRNA(Val) + YGL022W_peptide  (cytoplasm)

18739. r_YGL026C_peptide_translation
   2834 H2O + 1417 ATP + 1417 GTP + 64 Ala-tRNA(Ala) + 28 Arg-tRNA(Arg) + 26 Asn-tRNA(Asn) + 40 Asp-tRNA(Asp) + 7 Cys-tRNA(Cys) + 27 Gln-tRNA(Gln) + 42 Glu-tRNA(Glu) + 66 Gly-tRNA(Gly) + 19 His-tRNA(His) + 34 Ile-tRNA(Ile) + 62 Leu-tRNA(Leu) + 44 Lys-tRNA(Lys) + 12 Met-tRNA(Met) + 32 Phe-tRNA(Phe) + 31 Pro-tRNA(Pro) + 43 Ser-tRNA(Ser) + 46 Thr-tRNA(Thr) + 5 Trp-tRNA(Trp) + 19 Tyr-tRNA(Tyr) + 61 Val-tRNA(Val) => 2834 H+ + 2834 phosphate + 1417 ADP + 1417 GDP + 64 tRNA(Ala) + 28 tRNA(Arg) + 26 tRNA(Asn) + 40 tRNA(Asp) + 7 tRNA(Cys) + 27 tRNA(Gln) + 42 tRNA(Glu) + 66 tRNA(Gly) + 19 tRNA(His) + 34 tRNA(Ile) + 62 tRNA(Leu) + 44 tRNA(Lys) + 12 tRNA(Met) + 32 tRNA(Phe) + 31 tRNA(Pro) + 43 tRNA(Ser) + 46 tRNA(Thr) + 5 tRNA(Trp) + 19 tRNA(Tyr) + 61 tRNA(Val) + YGL026C_peptide  (cytoplasm)

18740. r_YGL027C_peptide_translation
   3338 H2O + 1669 ATP + 1669 GTP + 36 Ala-tRNA(Ala) + 33 Arg-tRNA(Arg) + 48 Asn-tRNA(Asn) + 52 Asp-tRNA(Asp) + 8 Cys-tRNA(Cys) + 32 Gln-tRNA(Gln) + 71 Glu-tRNA(Glu) + 50 Gly-tRNA(Gly) + 18 His-tRNA(His) + 52 Ile-tRNA(Ile) + 78 Leu-tRNA(Leu) + 51 Lys-tRNA(Lys) + 20 Met-tRNA(Met) + 49 Phe-tRNA(Phe) + 37 Pro-tRNA(Pro) + 60 Ser-tRNA(Ser) + 36 Thr-tRNA(Thr) + 19 Trp-tRNA(Trp) + 41 Tyr-tRNA(Tyr) + 43 Val-tRNA(Val) => 3338 H+ + 3338 phosphate + 1669 ADP + 1669 GDP + 36 tRNA(Ala) + 33 tRNA(Arg) + 48 tRNA(Asn) + 52 tRNA(Asp) + 8 tRNA(Cys) + 32 tRNA(Gln) + 71 tRNA(Glu) + 50 tRNA(Gly) + 18 tRNA(His) + 52 tRNA(Ile) + 78 tRNA(Leu) + 51 tRNA(Lys) + 20 tRNA(Met) + 49 tRNA(Phe) + 37 tRNA(Pro) + 60 tRNA(Ser) + 36 tRNA(Thr) + 19 tRNA(Trp) + 41 tRNA(Tyr) + 43 tRNA(Val) + YGL027C_peptide  (cytoplasm)

18741. r_YGL037C_peptide_translation
   870 H2O + 435 ATP + 435 GTP + 9 Ala-tRNA(Ala) + 7 Arg-tRNA(Arg) + 9 Asn-tRNA(Asn) + 21 Asp-tRNA(Asp) + 2 Cys-tRNA(Cys) + 6 Gln-tRNA(Gln) + 12 Glu-tRNA(Glu) + 8 Gly-tRNA(Gly) + 12 His-tRNA(His) + 16 Ile-tRNA(Ile) + 14 Leu-tRNA(Leu) + 18 Lys-tRNA(Lys) + 6 Met-tRNA(Met) + 5 Phe-tRNA(Phe) + 10 Pro-tRNA(Pro) + 12 Ser-tRNA(Ser) + 15 Thr-tRNA(Thr) + 5 Trp-tRNA(Trp) + 10 Tyr-tRNA(Tyr) + 20 Val-tRNA(Val) => 870 H+ + 870 phosphate + 435 ADP + 435 GDP + 9 tRNA(Ala) + 7 tRNA(Arg) + 9 tRNA(Asn) + 21 tRNA(Asp) + 2 tRNA(Cys) + 6 tRNA(Gln) + 12 tRNA(Glu) + 8 tRNA(Gly) + 12 tRNA(His) + 16 tRNA(Ile) + 14 tRNA(Leu) + 18 tRNA(Lys) + 6 tRNA(Met) + 5 tRNA(Phe) + 10 tRNA(Pro) + 12 tRNA(Ser) + 15 tRNA(Thr) + 5 tRNA(Trp) + 10 tRNA(Tyr) + 20 tRNA(Val) + YGL037C_peptide  (cytoplasm)

18742. r_YGL038C_peptide_translation
   1926 H2O + 963 ATP + 963 GTP + 19 Ala-tRNA(Ala) + 18 Arg-tRNA(Arg) + 31 Asn-tRNA(Asn) + 38 Asp-tRNA(Asp) + Cys-tRNA(Cys) + 21 Gln-tRNA(Gln) + 18 Glu-tRNA(Glu) + 17 Gly-tRNA(Gly) + 11 His-tRNA(His) + 35 Ile-tRNA(Ile) + 44 Leu-tRNA(Leu) + 38 Lys-tRNA(Lys) + 13 Met-tRNA(Met) + 22 Phe-tRNA(Phe) + 30 Pro-tRNA(Pro) + 51 Ser-tRNA(Ser) + 23 Thr-tRNA(Thr) + 11 Trp-tRNA(Trp) + 18 Tyr-tRNA(Tyr) + 22 Val-tRNA(Val) => 1926 H+ + 1926 phosphate + 963 ADP + 963 GDP + 19 tRNA(Ala) + 18 tRNA(Arg) + 31 tRNA(Asn) + 38 tRNA(Asp) + tRNA(Cys) + 21 tRNA(Gln) + 18 tRNA(Glu) + 17 tRNA(Gly) + 11 tRNA(His) + 35 tRNA(Ile) + 44 tRNA(Leu) + 38 tRNA(Lys) + 13 tRNA(Met) + 22 tRNA(Phe) + 30 tRNA(Pro) + 51 tRNA(Ser) + 23 tRNA(Thr) + 11 tRNA(Trp) + 18 tRNA(Tyr) + 22 tRNA(Val) + YGL038C_peptide  (cytoplasm)

18743. r_YGL040C_peptide_translation
   1374 H2O + 687 ATP + 687 GTP + 34 Ala-tRNA(Ala) + 21 Arg-tRNA(Arg) + 13 Asn-tRNA(Asn) + 24 Asp-tRNA(Asp) + 9 Cys-tRNA(Cys) + 6 Gln-tRNA(Gln) + 19 Glu-tRNA(Glu) + 26 Gly-tRNA(Gly) + 9 His-tRNA(His) + 26 Ile-tRNA(Ile) + 34 Leu-tRNA(Leu) + 15 Lys-tRNA(Lys) + 7 Met-tRNA(Met) + 14 Phe-tRNA(Phe) + 20 Pro-tRNA(Pro) + 19 Ser-tRNA(Ser) + 13 Thr-tRNA(Thr) + 2 Trp-tRNA(Trp) + 14 Tyr-tRNA(Tyr) + 18 Val-tRNA(Val) => 1374 H+ + 1374 phosphate + 687 ADP + 687 GDP + 34 tRNA(Ala) + 21 tRNA(Arg) + 13 tRNA(Asn) + 24 tRNA(Asp) + 9 tRNA(Cys) + 6 tRNA(Gln) + 19 tRNA(Glu) + 26 tRNA(Gly) + 9 tRNA(His) + 26 tRNA(Ile) + 34 tRNA(Leu) + 15 tRNA(Lys) + 7 tRNA(Met) + 14 tRNA(Phe) + 20 tRNA(Pro) + 19 tRNA(Ser) + 13 tRNA(Thr) + 2 tRNA(Trp) + 14 tRNA(Tyr) + 18 tRNA(Val) + YGL040C_peptide  (cytoplasm)

18744. r_YGL047W_peptide_translation
   814 H2O + 407 ATP + 407 GTP + 8 Ala-tRNA(Ala) + 9 Arg-tRNA(Arg) + 6 Asn-tRNA(Asn) + 10 Asp-tRNA(Asp) + 6 Cys-tRNA(Cys) + 13 Gln-tRNA(Gln) + 13 Glu-tRNA(Glu) + 15 Gly-tRNA(Gly) + 4 His-tRNA(His) + 16 Ile-tRNA(Ile) + 20 Leu-tRNA(Leu) + 10 Lys-tRNA(Lys) + 5 Met-tRNA(Met) + 12 Phe-tRNA(Phe) + 8 Pro-tRNA(Pro) + 17 Ser-tRNA(Ser) + 9 Thr-tRNA(Thr) + Trp-tRNA(Trp) + 6 Tyr-tRNA(Tyr) + 15 Val-tRNA(Val) => 814 H+ + 814 phosphate + 407 ADP + 407 GDP + 8 tRNA(Ala) + 9 tRNA(Arg) + 6 tRNA(Asn) + 10 tRNA(Asp) + 6 tRNA(Cys) + 13 tRNA(Gln) + 13 tRNA(Glu) + 15 tRNA(Gly) + 4 tRNA(His) + 16 tRNA(Ile) + 20 tRNA(Leu) + 10 tRNA(Lys) + 5 tRNA(Met) + 12 tRNA(Phe) + 8 tRNA(Pro) + 17 tRNA(Ser) + 9 tRNA(Thr) + tRNA(Trp) + 6 tRNA(Tyr) + 15 tRNA(Val) + YGL047W_peptide  (cytoplasm)

18745. r_YGL055W_peptide_translation
   2046 H2O + 1023 ATP + 1023 GTP + 35 Ala-tRNA(Ala) + 22 Arg-tRNA(Arg) + 24 Asn-tRNA(Asn) + 28 Asp-tRNA(Asp) + 4 Cys-tRNA(Cys) + 15 Gln-tRNA(Gln) + 23 Glu-tRNA(Glu) + 37 Gly-tRNA(Gly) + 21 His-tRNA(His) + 38 Ile-tRNA(Ile) + 42 Leu-tRNA(Leu) + 38 Lys-tRNA(Lys) + 15 Met-tRNA(Met) + 25 Phe-tRNA(Phe) + 18 Pro-tRNA(Pro) + 31 Ser-tRNA(Ser) + 29 Thr-tRNA(Thr) + 15 Trp-tRNA(Trp) + 24 Tyr-tRNA(Tyr) + 27 Val-tRNA(Val) => 2046 H+ + 2046 phosphate + 1023 ADP + 1023 GDP + 35 tRNA(Ala) + 22 tRNA(Arg) + 24 tRNA(Asn) + 28 tRNA(Asp) + 4 tRNA(Cys) + 15 tRNA(Gln) + 23 tRNA(Glu) + 37 tRNA(Gly) + 21 tRNA(His) + 38 tRNA(Ile) + 42 tRNA(Leu) + 38 tRNA(Lys) + 15 tRNA(Met) + 25 tRNA(Phe) + 18 tRNA(Pro) + 31 tRNA(Ser) + 29 tRNA(Thr) + 15 tRNA(Trp) + 24 tRNA(Tyr) + 27 tRNA(Val) + YGL055W_peptide  (cytoplasm)

18746. r_YGL062W_peptide_translation
   4718 H2O + 2359 ATP + 2359 GTP + 102 Ala-tRNA(Ala) + 66 Arg-tRNA(Arg) + 46 Asn-tRNA(Asn) + 77 Asp-tRNA(Asp) + 12 Cys-tRNA(Cys) + 50 Gln-tRNA(Gln) + 75 Glu-tRNA(Glu) + 90 Gly-tRNA(Gly) + 29 His-tRNA(His) + 72 Ile-tRNA(Ile) + 104 Leu-tRNA(Leu) + 65 Lys-tRNA(Lys) + 27 Met-tRNA(Met) + 47 Phe-tRNA(Phe) + 55 Pro-tRNA(Pro) + 60 Ser-tRNA(Ser) + 63 Thr-tRNA(Thr) + 8 Trp-tRNA(Trp) + 31 Tyr-tRNA(Tyr) + 100 Val-tRNA(Val) => 4718 H+ + 4718 phosphate + 2359 ADP + 2359 GDP + 102 tRNA(Ala) + 66 tRNA(Arg) + 46 tRNA(Asn) + 77 tRNA(Asp) + 12 tRNA(Cys) + 50 tRNA(Gln) + 75 tRNA(Glu) + 90 tRNA(Gly) + 29 tRNA(His) + 72 tRNA(Ile) + 104 tRNA(Leu) + 65 tRNA(Lys) + 27 tRNA(Met) + 47 tRNA(Phe) + 55 tRNA(Pro) + 60 tRNA(Ser) + 63 tRNA(Thr) + 8 tRNA(Trp) + 31 tRNA(Tyr) + 100 tRNA(Val) + YGL062W_peptide  (cytoplasm)

18747. r_YGL063W_peptide_translation
   1486 H2O + 743 ATP + 743 GTP + 27 Ala-tRNA(Ala) + 28 Arg-tRNA(Arg) + 16 Asn-tRNA(Asn) + 15 Asp-tRNA(Asp) + 11 Cys-tRNA(Cys) + 18 Gln-tRNA(Gln) + 20 Glu-tRNA(Glu) + 26 Gly-tRNA(Gly) + 11 His-tRNA(His) + 20 Ile-tRNA(Ile) + 40 Leu-tRNA(Leu) + 16 Lys-tRNA(Lys) + 10 Met-tRNA(Met) + 15 Phe-tRNA(Phe) + 21 Pro-tRNA(Pro) + 21 Ser-tRNA(Ser) + 17 Thr-tRNA(Thr) + 5 Trp-tRNA(Trp) + 14 Tyr-tRNA(Tyr) + 20 Val-tRNA(Val) => 1486 H+ + 1486 phosphate + 743 ADP + 743 GDP + 27 tRNA(Ala) + 28 tRNA(Arg) + 16 tRNA(Asn) + 15 tRNA(Asp) + 11 tRNA(Cys) + 18 tRNA(Gln) + 20 tRNA(Glu) + 26 tRNA(Gly) + 11 tRNA(His) + 20 tRNA(Ile) + 40 tRNA(Leu) + 16 tRNA(Lys) + 10 tRNA(Met) + 15 tRNA(Phe) + 21 tRNA(Pro) + 21 tRNA(Ser) + 17 tRNA(Thr) + 5 tRNA(Trp) + 14 tRNA(Tyr) + 20 tRNA(Val) + YGL063W_peptide  (cytoplasm)

18748. r_YGL065C_peptide_translation
   2018 H2O + 1009 ATP + 1009 GTP + 30 Ala-tRNA(Ala) + 15 Arg-tRNA(Arg) + 25 Asn-tRNA(Asn) + 22 Asp-tRNA(Asp) + 6 Cys-tRNA(Cys) + 19 Gln-tRNA(Gln) + 37 Glu-tRNA(Glu) + 22 Gly-tRNA(Gly) + 10 His-tRNA(His) + 43 Ile-tRNA(Ile) + 53 Leu-tRNA(Leu) + 37 Lys-tRNA(Lys) + 9 Met-tRNA(Met) + 37 Phe-tRNA(Phe) + 19 Pro-tRNA(Pro) + 32 Ser-tRNA(Ser) + 23 Thr-tRNA(Thr) + 7 Trp-tRNA(Trp) + 25 Tyr-tRNA(Tyr) + 33 Val-tRNA(Val) => 2018 H+ + 2018 phosphate + 1009 ADP + 1009 GDP + 30 tRNA(Ala) + 15 tRNA(Arg) + 25 tRNA(Asn) + 22 tRNA(Asp) + 6 tRNA(Cys) + 19 tRNA(Gln) + 37 tRNA(Glu) + 22 tRNA(Gly) + 10 tRNA(His) + 43 tRNA(Ile) + 53 tRNA(Leu) + 37 tRNA(Lys) + 9 tRNA(Met) + 37 tRNA(Phe) + 19 tRNA(Pro) + 32 tRNA(Ser) + 23 tRNA(Thr) + 7 tRNA(Trp) + 25 tRNA(Tyr) + 33 tRNA(Val) + YGL065C_peptide  (cytoplasm)

18749. r_YGL067W_peptide_translation
   1542 H2O + 771 ATP + 771 GTP + 16 Ala-tRNA(Ala) + 16 Arg-tRNA(Arg) + 27 Asn-tRNA(Asn) + 20 Asp-tRNA(Asp) + 13 Cys-tRNA(Cys) + 10 Gln-tRNA(Gln) + 23 Glu-tRNA(Glu) + 20 Gly-tRNA(Gly) + 6 His-tRNA(His) + 29 Ile-tRNA(Ile) + 33 Leu-tRNA(Leu) + 23 Lys-tRNA(Lys) + 5 Met-tRNA(Met) + 23 Phe-tRNA(Phe) + 17 Pro-tRNA(Pro) + 35 Ser-tRNA(Ser) + 26 Thr-tRNA(Thr) + 5 Trp-tRNA(Trp) + 16 Tyr-tRNA(Tyr) + 22 Val-tRNA(Val) => 1542 H+ + 1542 phosphate + 771 ADP + 771 GDP + 16 tRNA(Ala) + 16 tRNA(Arg) + 27 tRNA(Asn) + 20 tRNA(Asp) + 13 tRNA(Cys) + 10 tRNA(Gln) + 23 tRNA(Glu) + 20 tRNA(Gly) + 6 tRNA(His) + 29 tRNA(Ile) + 33 tRNA(Leu) + 23 tRNA(Lys) + 5 tRNA(Met) + 23 tRNA(Phe) + 17 tRNA(Pro) + 35 tRNA(Ser) + 26 tRNA(Thr) + 5 tRNA(Trp) + 16 tRNA(Tyr) + 22 tRNA(Val) + YGL067W_peptide  (cytoplasm)

18750. r_YGL077C_peptide_translation
   2258 H2O + 1129 ATP + 1129 GTP + 46 Ala-tRNA(Ala) + 12 Arg-tRNA(Arg) + 23 Asn-tRNA(Asn) + 17 Asp-tRNA(Asp) + 16 Cys-tRNA(Cys) + 9 Gln-tRNA(Gln) + 23 Glu-tRNA(Glu) + 43 Gly-tRNA(Gly) + 14 His-tRNA(His) + 45 Ile-tRNA(Ile) + 54 Leu-tRNA(Leu) + 24 Lys-tRNA(Lys) + 16 Met-tRNA(Met) + 43 Phe-tRNA(Phe) + 22 Pro-tRNA(Pro) + 57 Ser-tRNA(Ser) + 28 Thr-tRNA(Thr) + 15 Trp-tRNA(Trp) + 19 Tyr-tRNA(Tyr) + 38 Val-tRNA(Val) => 2258 H+ + 2258 phosphate + 1129 ADP + 1129 GDP + 46 tRNA(Ala) + 12 tRNA(Arg) + 23 tRNA(Asn) + 17 tRNA(Asp) + 16 tRNA(Cys) + 9 tRNA(Gln) + 23 tRNA(Glu) + 43 tRNA(Gly) + 14 tRNA(His) + 45 tRNA(Ile) + 54 tRNA(Leu) + 24 tRNA(Lys) + 16 tRNA(Met) + 43 tRNA(Phe) + 22 tRNA(Pro) + 57 tRNA(Ser) + 28 tRNA(Thr) + 15 tRNA(Trp) + 19 tRNA(Tyr) + 38 tRNA(Val) + YGL077C_peptide  (cytoplasm)

18751. r_YGL080W_peptide_translation
   526 H2O + 263 ATP + 263 GTP + 10 Ala-tRNA(Ala) + 3 Arg-tRNA(Arg) + 4 Asn-tRNA(Asn) + 4 Asp-tRNA(Asp) + Cys-tRNA(Cys) + 6 Gln-tRNA(Gln) + 7 Glu-tRNA(Glu) + 7 Gly-tRNA(Gly) + 2 His-tRNA(His) + 7 Ile-tRNA(Ile) + 12 Leu-tRNA(Leu) + 15 Lys-tRNA(Lys) + 4 Met-tRNA(Met) + 9 Phe-tRNA(Phe) + 6 Pro-tRNA(Pro) + 7 Ser-tRNA(Ser) + 11 Thr-tRNA(Thr) + 2 Trp-tRNA(Trp) + 9 Tyr-tRNA(Tyr) + 5 Val-tRNA(Val) => 526 H+ + 526 phosphate + 263 ADP + 263 GDP + 10 tRNA(Ala) + 3 tRNA(Arg) + 4 tRNA(Asn) + 4 tRNA(Asp) + tRNA(Cys) + 6 tRNA(Gln) + 7 tRNA(Glu) + 7 tRNA(Gly) + 2 tRNA(His) + 7 tRNA(Ile) + 12 tRNA(Leu) + 15 tRNA(Lys) + 4 tRNA(Met) + 9 tRNA(Phe) + 6 tRNA(Pro) + 7 tRNA(Ser) + 11 tRNA(Thr) + 2 tRNA(Trp) + 9 tRNA(Tyr) + 5 tRNA(Val) + YGL080W_peptide  (cytoplasm)

18752. r_YGL084C_peptide_translation
   2246 H2O + 1123 ATP + 1123 GTP + 36 Ala-tRNA(Ala) + 29 Arg-tRNA(Arg) + 27 Asn-tRNA(Asn) + 20 Asp-tRNA(Asp) + 6 Cys-tRNA(Cys) + 9 Gln-tRNA(Gln) + 18 Glu-tRNA(Glu) + 21 Gly-tRNA(Gly) + 14 His-tRNA(His) + 55 Ile-tRNA(Ile) + 71 Leu-tRNA(Leu) + 28 Lys-tRNA(Lys) + 13 Met-tRNA(Met) + 45 Phe-tRNA(Phe) + 20 Pro-tRNA(Pro) + 44 Ser-tRNA(Ser) + 25 Thr-tRNA(Thr) + 18 Trp-tRNA(Trp) + 28 Tyr-tRNA(Tyr) + 34 Val-tRNA(Val) => 2246 H+ + 2246 phosphate + 1123 ADP + 1123 GDP + 36 tRNA(Ala) + 29 tRNA(Arg) + 27 tRNA(Asn) + 20 tRNA(Asp) + 6 tRNA(Cys) + 9 tRNA(Gln) + 18 tRNA(Glu) + 21 tRNA(Gly) + 14 tRNA(His) + 55 tRNA(Ile) + 71 tRNA(Leu) + 28 tRNA(Lys) + 13 tRNA(Met) + 45 tRNA(Phe) + 20 tRNA(Pro) + 44 tRNA(Ser) + 25 tRNA(Thr) + 18 tRNA(Trp) + 28 tRNA(Tyr) + 34 tRNA(Val) + YGL084C_peptide  (cytoplasm)

18753. r_YGL104C_peptide_translation
   1950 H2O + 975 ATP + 975 GTP + 22 Ala-tRNA(Ala) + 20 Arg-tRNA(Arg) + 22 Asn-tRNA(Asn) + 12 Asp-tRNA(Asp) + 11 Cys-tRNA(Cys) + 18 Gln-tRNA(Gln) + 13 Glu-tRNA(Glu) + 35 Gly-tRNA(Gly) + 8 His-tRNA(His) + 62 Ile-tRNA(Ile) + 55 Leu-tRNA(Leu) + 19 Lys-tRNA(Lys) + 15 Met-tRNA(Met) + 27 Phe-tRNA(Phe) + 19 Pro-tRNA(Pro) + 45 Ser-tRNA(Ser) + 25 Thr-tRNA(Thr) + 10 Trp-tRNA(Trp) + 16 Tyr-tRNA(Tyr) + 33 Val-tRNA(Val) => 1950 H+ + 1950 phosphate + 975 ADP + 975 GDP + 22 tRNA(Ala) + 20 tRNA(Arg) + 22 tRNA(Asn) + 12 tRNA(Asp) + 11 tRNA(Cys) + 18 tRNA(Gln) + 13 tRNA(Glu) + 35 tRNA(Gly) + 8 tRNA(His) + 62 tRNA(Ile) + 55 tRNA(Leu) + 19 tRNA(Lys) + 15 tRNA(Met) + 27 tRNA(Phe) + 19 tRNA(Pro) + 45 tRNA(Ser) + 25 tRNA(Thr) + 10 tRNA(Trp) + 16 tRNA(Tyr) + 33 tRNA(Val) + YGL104C_peptide  (cytoplasm)

18754. r_YGL119W_peptide_translation
   2010 H2O + 1005 ATP + 1005 GTP + 35 Ala-tRNA(Ala) + 30 Arg-tRNA(Arg) + 22 Asn-tRNA(Asn) + 23 Asp-tRNA(Asp) + 6 Cys-tRNA(Cys) + 15 Gln-tRNA(Gln) + 36 Glu-tRNA(Glu) + 26 Gly-tRNA(Gly) + 8 His-tRNA(His) + 27 Ile-tRNA(Ile) + 55 Leu-tRNA(Leu) + 46 Lys-tRNA(Lys) + 18 Met-tRNA(Met) + 22 Phe-tRNA(Phe) + 18 Pro-tRNA(Pro) + 44 Ser-tRNA(Ser) + 27 Thr-tRNA(Thr) + 4 Trp-tRNA(Trp) + 15 Tyr-tRNA(Tyr) + 25 Val-tRNA(Val) => 2010 H+ + 2010 phosphate + 1005 ADP + 1005 GDP + 35 tRNA(Ala) + 30 tRNA(Arg) + 22 tRNA(Asn) + 23 tRNA(Asp) + 6 tRNA(Cys) + 15 tRNA(Gln) + 36 tRNA(Glu) + 26 tRNA(Gly) + 8 tRNA(His) + 27 tRNA(Ile) + 55 tRNA(Leu) + 46 tRNA(Lys) + 18 tRNA(Met) + 22 tRNA(Phe) + 18 tRNA(Pro) + 44 tRNA(Ser) + 27 tRNA(Thr) + 4 tRNA(Trp) + 15 tRNA(Tyr) + 25 tRNA(Val) + YGL119W_peptide  (cytoplasm)

18755. r_YGL125W_peptide_translation
   2406 H2O + 1203 ATP + 1203 GTP + 30 Ala-tRNA(Ala) + 22 Arg-tRNA(Arg) + 37 Asn-tRNA(Asn) + 44 Asp-tRNA(Asp) + 10 Cys-tRNA(Cys) + 27 Gln-tRNA(Gln) + 30 Glu-tRNA(Glu) + 32 Gly-tRNA(Gly) + 17 His-tRNA(His) + 52 Ile-tRNA(Ile) + 60 Leu-tRNA(Leu) + 35 Lys-tRNA(Lys) + 15 Met-tRNA(Met) + 23 Phe-tRNA(Phe) + 37 Pro-tRNA(Pro) + 40 Ser-tRNA(Ser) + 27 Thr-tRNA(Thr) + 13 Trp-tRNA(Trp) + 25 Tyr-tRNA(Tyr) + 25 Val-tRNA(Val) => 2406 H+ + 2406 phosphate + 1203 ADP + 1203 GDP + 30 tRNA(Ala) + 22 tRNA(Arg) + 37 tRNA(Asn) + 44 tRNA(Asp) + 10 tRNA(Cys) + 27 tRNA(Gln) + 30 tRNA(Glu) + 32 tRNA(Gly) + 17 tRNA(His) + 52 tRNA(Ile) + 60 tRNA(Leu) + 35 tRNA(Lys) + 15 tRNA(Met) + 23 tRNA(Phe) + 37 tRNA(Pro) + 40 tRNA(Ser) + 27 tRNA(Thr) + 13 tRNA(Trp) + 25 tRNA(Tyr) + 25 tRNA(Val) + YGL125W_peptide  (cytoplasm)

18756. r_YGL142C_peptide_translation
   2470 H2O + 1235 ATP + 1235 GTP + 29 Ala-tRNA(Ala) + 27 Arg-tRNA(Arg) + 15 Asn-tRNA(Asn) + 26 Asp-tRNA(Asp) + 4 Cys-tRNA(Cys) + 13 Gln-tRNA(Gln) + 32 Glu-tRNA(Glu) + 22 Gly-tRNA(Gly) + 17 His-tRNA(His) + 44 Ile-tRNA(Ile) + 89 Leu-tRNA(Leu) + 35 Lys-tRNA(Lys) + 11 Met-tRNA(Met) + 65 Phe-tRNA(Phe) + 33 Pro-tRNA(Pro) + 52 Ser-tRNA(Ser) + 28 Thr-tRNA(Thr) + 15 Trp-tRNA(Trp) + 32 Tyr-tRNA(Tyr) + 28 Val-tRNA(Val) => 2470 H+ + 2470 phosphate + 1235 ADP + 1235 GDP + 29 tRNA(Ala) + 27 tRNA(Arg) + 15 tRNA(Asn) + 26 tRNA(Asp) + 4 tRNA(Cys) + 13 tRNA(Gln) + 32 tRNA(Glu) + 22 tRNA(Gly) + 17 tRNA(His) + 44 tRNA(Ile) + 89 tRNA(Leu) + 35 tRNA(Lys) + 11 tRNA(Met) + 65 tRNA(Phe) + 33 tRNA(Pro) + 52 tRNA(Ser) + 28 tRNA(Thr) + 15 tRNA(Trp) + 32 tRNA(Tyr) + 28 tRNA(Val) + YGL142C_peptide  (cytoplasm)

18757. r_YGL148W_peptide_translation
   1510 H2O + 755 ATP + 755 GTP + 28 Ala-tRNA(Ala) + 22 Arg-tRNA(Arg) + 13 Asn-tRNA(Asn) + 20 Asp-tRNA(Asp) + 5 Cys-tRNA(Cys) + 13 Gln-tRNA(Gln) + 25 Glu-tRNA(Glu) + 36 Gly-tRNA(Gly) + 8 His-tRNA(His) + 24 Ile-tRNA(Ile) + 20 Leu-tRNA(Leu) + 24 Lys-tRNA(Lys) + 12 Met-tRNA(Met) + 17 Phe-tRNA(Phe) + 21 Pro-tRNA(Pro) + 31 Ser-tRNA(Ser) + 24 Thr-tRNA(Thr) + 8 Tyr-tRNA(Tyr) + 26 Val-tRNA(Val) => 1510 H+ + 1510 phosphate + 755 ADP + 755 GDP + 28 tRNA(Ala) + 22 tRNA(Arg) + 13 tRNA(Asn) + 20 tRNA(Asp) + 5 tRNA(Cys) + 13 tRNA(Gln) + 25 tRNA(Glu) + 36 tRNA(Gly) + 8 tRNA(His) + 24 tRNA(Ile) + 20 tRNA(Leu) + 24 tRNA(Lys) + 12 tRNA(Met) + 17 tRNA(Phe) + 21 tRNA(Pro) + 31 tRNA(Ser) + 24 tRNA(Thr) + 8 tRNA(Tyr) + 26 tRNA(Val) + YGL148W_peptide  (cytoplasm)